EMBL GEMs Acetonema longum DSM 6540: Threonine and Lysine Metabolism
Organism: Acetonema longum DSM 6540
14 reactions and 24 genes.
The model file names no subsystems; reactions are grouped by the subsystem or pathway that their identifiers have in BiGG, VMH, KEGG or MetaCyc, so a group may be only a fragment of its pathway.

- L-Aspartate + ATP ⇌ 4-Phospho-L-aspartate + ADP in the cytosol. Aspartate kinase (EC 2.7.2.4), encoded by WP_004091684.1 or WP_004573547.1.
- L-Aspartate 4-semialdehyde + Nicotinamide adenine dinucleotide phosphate + Phosphate ⇌ 4-Phospho-L-aspartate + H+ + Nicotinamide adenine dinucleotide phosphate - reduced in the cytosol. Aspartate-semialdehyde dehydrogenase (EC 1.2.1.11), encoded by WP_040293935.1.
- L-Allo-threonine + Nicotinamide adenine dinucleotide phosphate ⇌ L-2-Amino-3-oxobutanoate + H+ + Nicotinamide adenine dinucleotide phosphate - reduced in the cytosol. L-allo-threonine dehydrogenase (EC 1.1.1.381), no gene assigned.
- L-Homoserine + Nicotinamide adenine dinucleotide phosphate ⇌ L-Aspartate 4-semialdehyde + H+ + Nicotinamide adenine dinucleotide phosphate - reduced in the cytosol. Homoserine dehydrogenase (NADPH) (EC 1.1.1.3), encoded by WP_004093605.1.
- L-Aspartate 4-semialdehyde + Pyruvate → 2,3-Dihydrodipicolinate + H+ + 2 H2O in the cytosol. Dihydrodipicolinate synthase, encoded by WP_004096958.1 or WP_004573546.1 or WP_040293618.1.
- 2,3-Dihydrodipicolinate + H+ + Nicotinamide adenine dinucleotide phosphate - reduced → Nicotinamide adenine dinucleotide phosphate + 2,3,4,5-Tetrahydrodipicolinate in the cytosol. Dihydrodipicolinate reductase (NADPH) (EC 1.3.1.26), encoded by WP_004573549.1.
- H2O + Succinyl-CoA + 2,3,4,5-Tetrahydrodipicolinate → Coenzyme A + N-Succinyl-2-L-amino-6-oxoheptanedioate in the cytosol. Tetrahydrodipicolinate succinylase (EC 2.3.1.117), encoded by WP_004096744.1.
- 2-Oxoglutarate + N-Succinyl-LL-2,6-diaminoheptanedioate ⇌ L-Glutamate + N-Succinyl-2-L-amino-6-oxoheptanedioate in the cytosol. Succinyldiaminopimelate transaminase (EC 2.6.1.17), encoded by WP_004094199.1.
- ATP + L-Homoserine → ADP + H+ + O-Phospho-L-homoserine in the cytosol. Homoserine kinase (EC 2.7.1.39), encoded by WP_004093604.1.
- H2O + O-Phospho-L-homoserine → Phosphate + L-Threonine in the cytosol. Threonine synthase (EC 4.2.3.1), encoded by WP_004094202.1 or WP_004094648.1 or WP_004097410.1 or WP_004573362.1 or WP_040294057.1.
- H2O + N-Succinyl-LL-2,6-diaminoheptanedioate → LL-2,6-Diaminoheptanedioate + Succinate in the cytosol. Succinyl-diaminopimelate desuccinylase (EC 3.5.1.18), encoded by WP_004091581.1 or WP_004094218.1 or WP_004096546.1 or WP_004096566.1 or WP_040292764.1.
- LL-2,6-Diaminoheptanedioate ⇌ Meso-2,6-Diaminoheptanedioate in the cytosol. Diaminopimelate epimerase (EC 5.1.1.7), encoded by WP_004573479.1.
- Meso-2,6-Diaminoheptanedioate + H+ → CO2 + L-Lysine in the cytosol. Diaminopimelate decarboxylase (EC 4.1.1.20), encoded by WP_004097618.1.
- H+ + L-Lysine → 1,5-Diaminopentane + CO2 in the cytosol. Lysine decarboxylase (EC 4.1.1.18), encoded by WP_050806945.1.